One subsystem of Path2Models BMID000000140740, a genome-scale metabolic model of Burkholderia mallei (strain NCTC 10229): 15 reactions and 21 genes.
The model assigns no subsystems; reactions are grouped by the KEGG pathway of their KEGG reaction, so a group may be only a fragment of its pathway. Arrows are two-way because the pipeline did not curate directions.

1. ATP:FMN adenylyltransferase, EC 2.7.7.2
   H(+) + ATP + flavin mononucleotide <=> diphosphate(3-) + FAD  (intracellular)
   Genes: BMA10229_A1032 or MetaCyc_GJI8_1032_MONOMER

2. GTP 7,8-8,9-dihydrolase (diphosphate-forming), EC 3.5.4.25
   3 H2O + GTP <=> 2 H(+) + diphosphate(3-) + formate + 2,5-diamino-4-hydroxy-6-(5-phosphonatoribosylamino)pyrimidine(3-)  (intracellular)
   Genes: BMA10229_0379 or BMA10229_0610 or BMA10229_A2597 or MetaCyc_GJI8_5114_MONOMER or MetaCyc_GJI8_2597_MONOMER or MetaCyc_GJI8_3787_MONOMER or MetaCyc_GJI8_4019_MONOMER

3. 2,5-Diamino-6-hydroxy-4-(5-phosphoribosylamino)-pyrimidine 2-aminohydrolase, EC 3.5.4.26
   H(+) + H2O + 2,5-diamino-4-hydroxy-6-(5-phosphonatoribosylamino)pyrimidine(3-) <=> NH4(+) + 5-amino-6-(5-phospho-D-ribosylamino)uracil  (intracellular)
   Genes: BMA10229_A2600 or MetaCyc_GJI8_2600_MONOMER

4. 5-amino-6-(5-phosphoribitylamino)uracil:NADP+ 1'-oxidoreductase, EC 1.1.1.193
   H(+) + 5-amino-6-(5-phospho-D-ribosylamino)uracil + NADPH <=> 5-amino-6-(5-phospho-D-ribitylamino)uracil + NADP(+)  (intracellular)
   Genes: BMA10229_A2600 or MetaCyc_GJI8_2600_MONOMER

5. R07280, EC 3.1.3.-
   5-amino-6-(D-ribitylamino)uracil + phosphate <=> 5-amino-6-(5-phospho-D-ribitylamino)uracil + H2O  (intracellular)

6. FMNH2:NADP+ oxidoreductase, EC 1.5.1.-, 1.5.1.29, 1.5.1.38, 1.5.1.39
   2 H(+) + flavin mononucleotide + NADPH <=> FMNH2 + NADP(+)  (intracellular)
   Genes: BMA10229_0904 or MetaCyc_GJI8_4312_MONOMER

7. R09083, EC 1.14.99.40
   5,6-dimethylbenzimidazole + H2O + D-erythrose 4-phosphate(2-) <=> FMNH2 + dioxygen  (intracellular)
   Genes: BMA10229_A2694

8. FMNH2:NAD+ oxidoreductase, EC 1.5.1.-, 1.5.1.29, 1.5.1.39, 1.5.1.41, 1.5.1.42
   2 H(+) + NADH(2-) + flavin mononucleotide <=> FMNH2 + NAD(+)  (intracellular)
   Genes: BMA10229_0904

9. D-ribulose 5-phosphate formate-lyase (L-3,4-dihydroxybutan-2-one 4-phosphate-forming), EC 4.1.99.12
   H(+) + 1-deoxy-L-glycero-tetrulose 4-phosphate + formate <=> D-ribulose 5-phosphate(2-)  (intracellular)
   Genes: BMA10229_A2362 or BMA10229_A2597 or MetaCyc_GJI8_2362_MONOMER

10. riboflavin-5-phosphate phosphohydrolase (acid optimum), EC 3.1.3.-, 3.1.3.2
   H2O + flavin mononucleotide <=> riboflavin + phosphate  (intracellular)
   Genes: BMA10229_A0466

11. ATP:riboflavin 5'-phosphotransferase, EC 2.7.1.26
   H(+) + flavin mononucleotide + ADP <=> riboflavin + ATP  (intracellular)
   Genes: BMA10229_A1032 or MetaCyc_GJI8_1032_MONOMER

12. 6,7-Dimethyl-8-(1-D-ribityl)lumazine:6,7-dimethyl-8-(1-D-ribityl)lumazine 2,3-butanediyltransferase, EC 2.5.1.9
   H(+) + riboflavin + 5-amino-6-(D-ribitylamino)uracil <=> H(+) + 2 6,7-dimethyl-8-(1-D-ribityl)lumazine  (intracellular)
   Genes: BMA10229_A2599 or MetaCyc_GJI8_2599_MONOMER

13. 5-amino-6-(D-ribitylamino)uracil butanedionetransferase, EC 2.5.1.78, 2.5.1.9
   H(+) + 6,7-dimethyl-8-(1-D-ribityl)lumazine + 2 H2O + phosphate <=> H(+) + 1-deoxy-L-glycero-tetrulose 4-phosphate + 5-amino-6-(D-ribitylamino)uracil  (intracellular)
   Genes: BMA10229_A2596 or MetaCyc_GJI8_2596_MONOMER

14. CTP:riboflavin 5'-phosphotransferase, EC 2.7.1.161
   H(+) + CDP + flavin mononucleotide <=> riboflavin + CTP(3-)  (intracellular)
   Genes: BMA10229_A1032

15. GTP 8,9-hydrolase (phosphate-forming), EC 3.5.4.29
   3 H2O + GTP <=> 2 H(+) + 2-amino-5-formylamino-6-(1-D-ribosylamino)pyrimidin-4(3H)-one 5'-phosphate + 2 phosphate  (intracellular)
   Genes: MetaCyc_GJI8_5114_MONOMER

Genes: BMA10229_A2362, BMA10229_A2597, MetaCyc_GJI8_2362_MONOMER, BMA10229_A1032, MetaCyc_GJI8_1032_MONOMER, BMA10229_A0466, BMA10229_0379, BMA10229_0610, MetaCyc_GJI8_5114_MONOMER, MetaCyc_GJI8_2597_MONOMER, MetaCyc_GJI8_3787_MONOMER, MetaCyc_GJI8_4019_MONOMER, BMA10229_A2600, MetaCyc_GJI8_2600_MONOMER, BMA10229_A2596, MetaCyc_GJI8_2596_MONOMER, BMA10229_A2599, MetaCyc_GJI8_2599_MONOMER, BMA10229_0904, MetaCyc_GJI8_4312_MONOMER, BMA10229_A2694

Subsystem: Riboflavin metabolism